AGORA2 Clostridiaceae nov ERR2221328: Fatty acid oxidation
Organism: Clostridiaceae nov ERR2221328
8 reactions and 4 genes.

1. acetyl-CoA C-acyltransferase (butanoyl-CoA) (r) (ACACT2r), EC 2.3.1.16
   Acetyl-CoA + Butanoyl-CoA <-> 3-Oxohexanoyl-CoA + CoA  (cytosol)
   Genes: ERR2221328.contigs.RAST.CDS.2925 or ERR2221328.contigs.RAST.CDS.2925

2. acetyl-CoA C-acyltransferase (hexanoyl-CoA) (r) (ACACT3r), EC 2.3.1.16
   Acetyl-CoA + Hexanoyl-CoA (n-C6:0CoA) <-> 3-Oxooctanoyl-CoA + CoA  (cytosol)
   Genes: ERR2221328.contigs.RAST.CDS.2925

3. acetyl-CoA C-acyltransferase (octanoyl-CoA) (r) (ACACT4r), EC 2.3.1.16
   Acetyl-CoA + Octanoyl-CoA (n-C8:0CoA) <-> 3-Oxodecanoyl-CoA + CoA  (cytosol)
   Genes: ERR2221328.contigs.RAST.CDS.2925

4. acetyl-CoA C-acyltransferase (decanoyl-CoA) (r) (ACACT5r), EC 2.3.1.16
   Acetyl-CoA + Decanoyl-CoA (n-C10:0CoA) <-> 3-Oxododecanoyl-CoA + CoA  (cytosol)
   Genes: ERR2221328.contigs.RAST.CDS.2925

5. acetyl-CoA C-acyltransferase (dodecanoyl-CoA) (r) (ACACT6r), EC 2.3.1.16
   Acetyl-CoA + Dodecanoyl-CoA (n-C12:0CoA) <-> 3-Oxotetradecanoyl-CoA + CoA  (cytosol)
   Genes: ERR2221328.contigs.RAST.CDS.2925

6. acetyl-CoA C-acyltransferase (tetradecanoyl-CoA) (r) (ACACT7r), EC 2.3.1.16
   Acetyl-CoA + Tetradecanoyl-CoA (n-C14:0CoA) <-> 3-oxopalmitoyl-CoA(4-) + CoA  (cytosol)
   Genes: ERR2221328.contigs.RAST.CDS.2925

7. Acetyl Coenzyme A Acp Transacylase (ACOATA), EC 2.3.1.38
   acyl carrier protein + Acetyl-CoA <-> Acetyl-ACP + CoA  (cytosol)
   Genes: ERR2221328.contigs.RAST.CDS.657 and ERR2221328.contigs.RAST.CDS.654

8. Malonyl Coenzyme A-Acp Transacylase (MCOATA), EC 2.3.1.85
   acyl carrier protein + Malonyl-CoA <-> CoA + Malonyl-[acyl-carrier protein]  (cytosol)
   Genes: ERR2221328.contigs.RAST.CDS.656

Genes: ERR2221328.contigs.RAST.CDS.2925, ERR2221328.contigs.RAST.CDS.657, ERR2221328.contigs.RAST.CDS.654, ERR2221328.contigs.RAST.CDS.656